pairedModel_5D01_Kbase.sbml_I3M17_Kbase (ashi198/FBA_analysis): genome-scale metabolic model of an organism or community that the file does not name
File pairedModel_5D01_Kbase.sbml_I3M17_Kbase.sbml.mat in the GitHub repository ashi198/FBA_analysis.

The model has 2547 reactions, 2403 metabolites and 0 genes. Metabolites by compartment: cytosol_0 2122, extracellular space 172, compartment u 109.
The model file names no subsystems; reactions are grouped by the subsystem or pathway that their identifiers have in BiGG, VMH, KEGG or MetaCyc, so a group may be only a fragment of its pathway.

Subsystems (reactions, genes):
- Reactions with no subsystem: 2043, 0
- Transport: 215, 0
- Transport, intercellular: 172, 0
- Exchange: 109, 0
- Exchange and demand reactions: 6, 0
- Demand: 2, 0

Biomass reaction GramNegativeBiomass auto biomass: 40.1102 ATP + 0.50987 Glycine + 0.00280616 GSH + 0.179456 L Serine + 0.00280616 CoA + 0.00280616 UDP N acetylglucosamine + 35.5403 H2O + 0.219088 L Glutamate + 0.0761465 L Cysteine + 0.00280616 NAD + 0.01791 dCTP + 0.00280616 TPP + 0.00280616 NADP + 0.00280616 S Adenosyl L methionine + 0.00280616 ACP + DNA replication + 0.00280616 Ubiquinone 8 + 0.200831 L Aspartate + 0.0841036 CTP + 0.00280616 10 Formyltetrahydrofolate + 0.00280616 FAD + 0.00280616 Putrescine + 0.00280616 5 Methyltetrahydrofolate + 0.154519 L Phenylalanine + 0.427934 L Alanine + 0.00280616 Pyridoxal phosphate + 0.0792636 L Histidine + 0.127801 L Methionine + 0.135407 GTP + 0.00280616 Menaquinone 8 + 0.0311453 phosphatidylethanolamine dioctadecanoyl + 0.00280616 Cu2 plus + 0.00280616 Tetrahydrofolate + 0.246697 L Arginine + 0.0908319 UTP + 0.375389 L Leucine + 0.0141294 TTP + 0.219088 L Glutamine + 0.184355 L Proline + 0.01791 dGTP + 0.00280616 K plus + 0.120677 L Tyrosine + 0.00280616 Heme + 0.00280616 Riboflavin + 0.00280616 FMN + 0.241799 L Isoleucine + 0.00280616 Zn2 plus + 0.0141294 dATP + 0.211073 L Threonine + RNA transcription + 0.352233 L Valine + 0.00280616 Spermidine + 0.0472019 L Tryptophan + 0.00280616 Sulfate + 0.285438 L Lysine + 0.00280616 BIOT + Protein biosynthesis + 0.00280616 2 Demethylmenaquinone 8 + 0.0311453 Phosphatidylglycerol dioctadecanoyl + 0.00280616 fe3 + 0.200831 L Asparagine + 0.00280616 Mg + 0.00280616 Co2 plus + 0.00280616 Calomide + 0.00280616 Siroheme + 0.00280616 Fe2 plus + 0.00280616 Mn2 plus + 0.0250106 Bactoprenyl diphosphate + 0.0250106 Peptidoglycan polymer n subunits + 0.0250106 core oligosaccharide lipid A + 0.00280616 Cl + 0.00280616 Ca2 plus + 0.0311453 Stearoylcardiolipin B subtilis => 0.484597 PPi + 40 H plus + 40 ADP + 39.9972 Phosphate + 0.00280616 apo ACP + 0.00280616 Cobinamide + 0.00280616 Dimethylbenzimidazole + 0.0250106 Peptidoglycan polymer n 1 subunits + Biomass

Biomass reaction GramNegativeBiomass auto biomass: 0.00280616 TPP + 0.179456 L Serine + 0.00280616 CoA + 40.1102 ATP + 0.00280616 UDP N acetylglucosamine + 0.00280616 NAD + 0.0123374 dCTP + 0.00280616 NADP + 35.5403 H2O + 0.00280616 ACP + DNA replication + 0.00280616 Ubiquinone 8 + 0.50987 Glycine + 0.200831 L Aspartate + 0.135407 GTP + 0.00280616 Sulfate + 0.0841036 CTP + 0.0761465 L Cysteine + 0.219088 L Glutamate + 0.00280616 10 Formyltetrahydrofolate + 0.00280616 5 Methyltetrahydrofolate + 0.00280616 S Adenosyl L methionine + 0.0197078 dATP + 0.154519 L Phenylalanine + 0.427934 L Alanine + 0.00280616 Pyridoxal phosphate + 0.219088 L Glutamine + 0.200831 L Asparagine + 0.00280616 Menaquinone 8 + 0.00280616 2 Demethylmenaquinone 8 + 0.0311453 phosphatidylethanolamine dioctadecanoyl + 0.00280616 Ca2 plus + 0.00280616 Cu2 plus + 0.00280616 Tetrahydrofolate + 0.246697 L Arginine + 0.0908319 UTP + 0.0197078 TTP + 0.184355 L Proline + 0.0123374 dGTP + 0.00280616 K plus + 0.120677 L Tyrosine + 0.127801 L Methionine + 0.00280616 Heme + 0.00280616 Riboflavin + 0.00280616 FMN + 0.241799 L Isoleucine + 0.211073 L Threonine + RNA transcription + 0.352233 L Valine + 0.0472019 L Tryptophan + 0.375389 L Leucine + 0.00280616 BIOT + Protein biosynthesis + 0.0792636 L Histidine + 0.00280616 FAD + 0.285438 L Lysine + 0.00280616 Mg + 0.00280616 Fe2 plus + 0.00280616 Co2 plus + 0.00280616 Putrescine + 0.00280616 GSH + 0.00280616 Zn2 plus + 0.00280616 fe3 + 0.00280616 Cl + 0.00280616 Calomide + 0.00280616 Siroheme + 0.0250106 Bactoprenyl diphosphate + 0.0250106 Peptidoglycan polymer n subunits + 0.0250106 core oligosaccharide lipid A + 0.0311453 Phosphatidylglycerol dioctadecanoyl + 0.00280616 Mn2 plus + 0.00280616 Spermidine + 0.0311453 Stearoylcardiolipin B subtilis => 0.484608 PPi + 40 H plus + 40 ADP + 39.9972 Phosphate + 0.00280616 apo ACP + 0.00280616 Cobinamide + 0.0250106 Peptidoglycan polymer n 1 subunits + 0.00280616 Dimethylbenzimidazole + Biomass